Steroid degradation - Cupriavidus sp. KK10
KEGG pathway cuk00984
Organism: Cupriavidus sp. KK10 (Prokaryotes > Bacteria > Betaproteobacteria > Cupriavidus)
Genes are placed on KEGG's reference pathway by orthology. The organism may not use every step.
Class: Metabolism > Xenobiotics biodegradation and metabolism

## Reactions
- Cholesterol => Cholest-4-en-3-one. Cholesterol + Oxygen <=> Cholest-4-en-3-one + Hydrogen peroxide (R01459, EC 1.1.3.6). Catalysed by cholesterol oxidase: KB879_08485.
- Androstenedione => Androsta-1,4-diene-3,17-dione. Androstenedione + Acceptor <=> Androsta-1,4-diene-3,17-dione + Reduced acceptor (R09884, EC 1.3.99.4). Catalysed by 3-oxosteroid 1-dehydrogenase: KB879_20635.
- Androsta-1,4-diene-3,17-dione => 9alpha-Hydroxyandrosta-1,4-diene-3,17-dione. Androsta-1,4-diene-3,17-dione + 2 Reduced ferredoxin + 2 H+ + Oxygen <=> 9alpha-Hydroxyandrosta-1,4-diene-3,17-dione + 2 Oxidized ferredoxin + H2O (R09860, EC 1.14.15.30). Catalysed by 3-ketosteroid 9alpha-monooxygenase subunit A: KB879_20805; 3-ketosteroid 9alpha-monooxygenase subunit B: KB879_20655.
- 3-Hydroxy-9,10-secoandrosta-1,3,5(10)-triene-9,17-dione => 3,4-Dihydroxy-9,10-secoandrosta-1,3,5(10)-triene-9,17-dione. 3-Hydroxy-9,10-secoandrosta-1,3,5(10)-triene-9,17-dione + Reduced FMN + Oxygen <=> 3,4-Dihydroxy-9,10-secoandrosta-1,3,5(10)-triene-9,17-dione + FMN + H2O (R09819, EC 1.14.14.12). Catalysed by 3-hydroxy-9,10-secoandrosta-1,3,5(10)-triene-9,17-dione monooxygenase: KB879_20630.
- 3,4-Dihydroxy-9,10-secoandrosta-1,3,5(10)-triene-9,17-dione => 3-Hydroxy-5,9,17-trioxo-4,5:9,10-disecoandrosta-1(10),2-dien-4-oate. 3,4-Dihydroxy-9,10-secoandrosta-1,3,5(10)-triene-9,17-dione + Oxygen <=> 3-Hydroxy-5,9,17-trioxo-4,5:9,10-disecoandrosta-1(10),2-dien-4-oate (R04597, EC 1.13.11.25). Catalysed by 3,4-dihydroxy-9,10-secoandrosta-1,3,5(10)-triene-9,17-dione 4,5-dioxygenase: KB879_20715.
- 3-Hydroxy-5,9,17-trioxo-4,5:9,10-disecoandrosta-1(10),2-dien-4-oate => 3-[(3aS,4S,7aS)-7a-Methyl-1,5-dioxo-octahydro-1H-inden-4-yl]propanoate. 3-Hydroxy-5,9,17-trioxo-4,5:9,10-disecoandrosta-1(10),2-dien-4-oate + H2O <=> 3-[(3aS,4S,7aS)-7a-Methyl-1,5-dioxo-octahydro-1H-inden-4-yl]propanoate + (2Z,4Z)-2-Hydroxyhexa-2,4-dienoate (R09883, EC 3.7.1.17). Catalysed by 4,5:9,10-diseco-3-hydroxy-5,9,17-trioxoandrosta-1(10),2-diene-4-oate hydrolase: KB879_20440.
- 3-[(3aS,4S,7aS)-7a-Methyl-1,5-dioxo-octahydro-1H-inden-4-yl]propanoate => 3-[(3aS,4S,7aS)-7a-Methyl-1,5-dioxo-octahydro-1H-inden-4-yl]propanoyl-CoA. ATP + 3-[(3aS,4S,7aS)-7a-Methyl-1,5-dioxo-octahydro-1H-inden-4-yl]propanoate + CoA <=> AMP + Diphosphate + 3-[(3aS,4S,7aS)-7a-Methyl-1,5-dioxo-octahydro-1H-inden-4-yl]propanoyl-CoA (R10769, EC 6.2.1.41). Catalysed by HIP---CoA ligase: KB879_20660.
- Testosterone => Androstenedione. Testosterone + NAD+ <=> Androstenedione + NADH + H+ (R01836, EC 1.1.1.51). Catalysed by 3(or 17)beta-hydroxysteroid dehydrogenase: KB879_20650, KB879_20685, KB879_34810.
- Testosterone => Androstenedione. Testosterone + NADP+ <=> Androstenedione + NADPH + H+ (R01838, EC 1.1.1.51). Catalysed by 3(or 17)beta-hydroxysteroid dehydrogenase: KB879_20650, KB879_20685, KB879_34810.
- Epiandrosterone => 5alpha-Androstane-3,17-dione. Epiandrosterone + NAD+ <=> 5alpha-Androstane-3,17-dione + NADH + H+ (R09956, EC 1.1.1.51). Catalysed by 3(or 17)beta-hydroxysteroid dehydrogenase: KB879_20650, KB879_20685, KB879_34810.
- 5alpha-Androstane-3,17-dione => Androstenedione. 5alpha-Androstane-3,17-dione + Acceptor <=> Androstenedione + Reduced acceptor (R01834, EC 1.3.99.5). Catalysed by 3-oxo-5alpha-steroid 4-dehydrogenase: KB879_20645.
- Dehydroepiandrosterone => 5-Androstene-3,17-dione. Dehydroepiandrosterone + NAD+ <=> 5-Androstene-3,17-dione + NADH + H+ (R09957, EC 1.1.1.51). Catalysed by 3(or 17)beta-hydroxysteroid dehydrogenase: KB879_20650, KB879_20685, KB879_34810.
- 5-Androstene-3,17-dione <=> Androstenedione (R09955, EC 5.3.3.1). Catalysed by steroid Delta-isomerase: KB879_20450.
